iFX1172 (FengxuSysbio/eciFX1172): Histidine metabolism
Organism: an organism or community that the file does not name
15 reactions and 13 genes.
The model file names no subsystems; reactions are grouped by the subsystem or pathway that their identifiers have in BiGG, VMH, KEGG or MetaCyc, so a group may be only a fragment of its pathway.

1. histidinol-phosphatase (HISTP), EC 3.1.3.15
   H2O + L-Histidinol phosphate -> L-Histidinol + Phosphate  (cytoplasm)
   Genes: GA0070618_3086
   Note: Included by getModelFromHomology

2. histidinol dehydrogenase (HISTD), EC 1.1.1.23
   H2O + L-Histidinol + 2 NAD+ -> 3 H+ + L-Histidine + 2 NADH  (cytoplasm)
   Genes: GA0070618_3920
   Note: Included by getModelFromHomology

3. L-Histidinol:NAD+ oxidoreductase (HISTDb), EC 1.1.1.23
   L-Histidinol + NAD+ -> H+ + L-Histidinal + NADH  (cytoplasm)
   Genes: GA0070618_3920
   Note: Included by getModelFromHomology

4. L-histidinal:NAD+ oxidoreductase (HISTDa), EC 1.1.1.23
   H2O + L-Histidinal + NAD+ -> 2 H+ + L-Histidine + NADH  (cytoplasm)
   Genes: GA0070618_3920
   Note: Included by getModelFromHomology

5. phosphoribosylpyrophosphate synthetase (PRPPS), EC 2.7.6.1
   ATP + alpha-D-Ribose 5-phosphate -> AMP + H+ + 5-Phospho-alpha-D-ribose 1-diphosphate  (cytoplasm)
   Genes: GA0070618_1238
   Note: Included by getModelFromHomology

6. ATP phosphoribosyltransferase (ATPPRT), EC 2.4.2.17
   ATP + 5-Phospho-alpha-D-ribose 1-diphosphate -> Diphosphate + 1-(5-Phosphoribosyl)-ATP  (cytoplasm)
   Genes: GA0070618_6394
   Note: Included by getModelFromHomology

7. phosphoribosyl-ATP pyrophosphatase (PRATPP), EC 3.6.1.31
   H2O + 1-(5-Phosphoribosyl)-ATP -> H+ + Diphosphate + 1-(5-Phosphoribosyl)-AMP  (cytoplasm)
   Genes: hisE
   Note: Included from gap-filling with RAVEN

8. phosphoribosyl-AMP cyclohydrolase (PRAMPC), EC 3.5.4.19
   H2O + 1-(5-Phosphoribosyl)-AMP -> 1-(5-Phosphoribosyl)-5-[(5-phosphoribosylamino)methylideneamino]imidazole-4-carboxamide  (cytoplasm)
   Genes: GA0070618_3943
   Note: Included by getModelFromHomology

9. 1-(5-phosphoribosyl)-5-[(5-phosphoribosylamino)methylideneamino)imidazole-4-carboxamide isomerase (irreversible) (PRMICI), EC 5.3.1.16
   1-(5-Phosphoribosyl)-5-[(5-phosphoribosylamino)methylideneamino]imidazole-4-carboxamide -> 5-[(5-phospho-1-deoxyribulos-1-ylamino)methylideneamino]-1-(5-phosphoribosyl)imidazole-4-carboxamide  (cytoplasm)
   Genes: GA0070618_3926
   Note: Included by getModelFromHomology

10. Imidazole-glycerol-3-phosphate synthase (IG3PS), EC 2.4.2.-, 4.1.3.-, 4.3.2.
   L-Glutamine + 5-[(5-phospho-1-deoxyribulos-1-ylamino)methylideneamino]-1-(5-phosphoribosyl)imidazole-4-carboxamide -> 5-Amino-1-(5-Phospho-D-ribosyl)imidazole-4-carboxamide + D-erythro-1-(Imidazol-4-yl)glycerol 3-phosphate + L-Glutamate + H+  (cytoplasm)
   Genes: GA0070618_3930 and GA0070618_3924
   Note: Included by getModelFromHomology

11. imidazoleglycerol-phosphate dehydratase (IGPDH), EC 4.2.1.19
   D-erythro-1-(Imidazol-4-yl)glycerol 3-phosphate -> H2O + 3-(Imidazol-4-yl)-2-oxopropyl phosphate  (cytoplasm)
   Genes: GA0070618_3922
   Note: Included by getModelFromHomology

12. urocanase (URCN), EC 4.2.1.49
   H2O + Urocanate -> 4-Imidazolone-5-propanoate  (cytoplasm)
   Genes: GA0070618_0770
   Note: Included by getModelFromHomology

13. imidazolonepropionase (IZPN), EC 3.5.2.7
   4-Imidazolone-5-propanoate + H2O -> N-Formimidoyl-L-glutamate + H+  (cytoplasm)
   Genes: GA0070618_0773
   Note: Included by getModelFromHomology

14. formimidoylglutamase (FGLU), EC 3.5.3.8
   N-Formimidoyl-L-glutamate + H2O + H+ -> Formamide + L-Glutamate  (cytoplasm)
   Note: Added via addRxnsGenesMets()

15. formiminoglutamate deiminase (FORGLUIH), EC 3.5.3.13
   N-Formimidoyl-L-glutamate + H2O -> N-formyl-L-glutamate + Ammonium  (cytoplasm)
   Genes: GA0070618_0772
   Note: Included by getModelFromHomology